De Novo Triacylglycerol Biosynthesis TG(8:0/8:0/i-20:0) (SMP0110210, PW111253)

Organism: Bos taurus
Category: Metabolic
Propagated by homology from PW038271

Description:
A triglyceride (TG, triacylglycerol, TAG, or triacylglyceride) is an ester derived from glycerol and three fatty acids. Triglycerides are the main constituents of body fat in humans and other animals, as well as vegetable fat. They are also present in the blood to enable the bidirectional transference of adipose fat and blood glucose from the liver, and are a major component of human skin oils (Wikipedia). De novo biosynthesis of triglycerides is also known as the phosphatidic acid pathway, and it is mainly associated with the liver and adipose tissue. All membrane-localized enzymes are coloured dark green in the image. First, dihydroxyacetone phosphate (or glycerone phosphate) from glycolysis is used by the cytosolic enzyme glycerol-3-phosphate dehydrogenase [NAD(+)] to synthesize sn-glycerol 3-phosphate. Second, the mitochondrial outer membrane enzyme glycerol-3-phosphate acyltransferase esterifies an acyl-group to the sn-1 position of sn-glycerol 3-phosphate to form 1-acyl-sn-glycerol 3-phosphate (lysophosphatidic acid or LPA). The next three steps are localized to the endoplasmic reticulum membrane. The enzyme 1-acyl-sn-glycerol-3-phosphate acyltransferase converts LPA into phosphatidic acid (1,2-diacyl-sn-glycerol 3-phosphate) by esterifying an acyl-group to the sn-2 position of the glycerol backbone. Next, magnesium-dependent phosphatidate phosphatase catalyzes the conversion of phosphatidic acid into diacylglycerol. Last, the enzyme diacylglycerol O-acyltransferase synthesizes triacylglycerol from diacylglycerol and a fatty acyl-CoA.

Proteins:
Glycerol-3-phosphate dehydrogenase [NAD(+)], cytoplasmic (GPD1, Q5EA88); Dihydroxyacetone phosphate acyltransferase (GNPAT, A4IF87); Lipin 1 (LPIN1, E1BPE8); Diacylglycerol O-acyltransferase 1 (DGAT1, Q8MK44); 1-acyl-sn-glycerol-3-phosphate acyltransferase alpha (AGPAT1, Q95JH2)

Metabolites:
Coenzyme A; DG(8:0/8:0/0:0); Dihydroxyacetone phosphate; Glycerol 3-phosphate; Hydrogen Ion; Isoeicosanoyl-CoA; LPA(8:0/0:0); NAD; NADH; Octanoyl-CoA; PA(8:0/8:0); Phosphate; TG(8:0/8:0/i-20:0); Water

Reactions:
1. NADH + Dihydroxyacetone phosphate + Hydrogen Ion => NAD + Glycerol 3-phosphate; catalyst: Glycerol-3-phosphate dehydrogenase [NAD(+)], cytoplasmic (GPD1)
2. Octanoyl-CoA + Glycerol 3-phosphate => Coenzyme A + LPA(8:0/0:0); catalyst: Dihydroxyacetone phosphate acyltransferase (GNPAT)
3. Transport: LPA(8:0/0:0) [Mitochondrial Outer Membrane] => LPA(8:0/0:0) [Endoplasmic Reticulum Membrane]
4. LPA(8:0/0:0) + Octanoyl-CoA => Coenzyme A + PA(8:0/8:0); catalyst: 1-acyl-sn-glycerol-3-phosphate acyltransferase alpha (AGPAT1)
5. PA(8:0/8:0) + Water => DG(8:0/8:0/0:0) + Phosphate; catalyst: Lipin 1 (LPIN1)
6. DG(8:0/8:0/0:0) + Isoeicosanoyl-CoA => Coenzyme A + TG(8:0/8:0/i-20:0); catalyst: Diacylglycerol O-acyltransferase 1 (DGAT1)

Linked pathways:
Glycolysis via Dihydroxyacetone phosphate

References:
PMID 8944226